Pathway: Arginine biosynthesis - Streptomyces sp. CA-256286
KEGG pathway stcz00220
Organism: Streptomyces sp. CA-256286 (Prokaryotes > Bacteria > Actinomycetota > Streptomyces)
The steps and any description are KEGG's general ones. This genome's genes are matched to them by orthology.
Only part of this genome's gene assignments is listed here.
Class: Metabolism > Amino acid metabolism

Ornithine-ammonia cycle (module M00978, complete in this genome):
1) Ammonia => L-Glutamine. Reaction R00253.
2) L-Glutamine => Carbamoyl phosphate. 2 ATP + L-Glutamine + HCO3- + H2O <=> 2 ADP + Orthophosphate + L-Glutamate + Carbamoyl phosphate (R00575, EC 6.3.5.5). Catalysed by carbamoyl-phosphate synthase large subunit: carB_1 (JHY03_09100), carB_2 (JHY03_55670).
3) Carbamoyl phosphate => L-Citrulline. Carbamoyl phosphate + L-Ornithine <=> Orthophosphate + L-Citrulline (R01398, EC 2.1.3.3). Catalysed by ornithine carbamoyltransferase: argF (JHY03_56000).
4) L-Citrulline => N-(L-Arginino)succinate. Reaction R01954.
5) N-(L-Arginino)succinate => L-Arginine. N-(L-Arginino)succinate <=> Fumarate + L-Arginine (R01086, EC 4.3.2.1). Catalysed by argininosuccinate lyase: argH (JHY03_10030).
6) L-Arginine => CO2 + Ammonia. L-Arginine + 2 H2O <=> L-Ornithine + CO2 + 2 Ammonia (R13308, EC 3.5.3.27). Catalysed by arginine dihydrolase: JHY03_64610.

Further reactions:
* L-Glutamate => N-Acetyl-L-glutamate. Acetyl-CoA + L-Glutamate <=> CoA + N-Acetyl-L-glutamate (R00259, EC 2.3.1.1). Catalysed by N-acetylglutamate synthase: JHY03_47610.
* N-Acetyl-L-glutamate => N-Acetyl-L-glutamate 5-phosphate. ATP + N-Acetyl-L-glutamate <=> ADP + N-Acetyl-L-glutamate 5-phosphate (R02649, EC 2.7.2.8). Catalysed by acetylglutamate kinase: argB (JHY03_10100).
* LysW-L-glutamyl 5-phosphate => LysW-L-glutamate 5-semialdehyde. LysW-L-glutamyl 5-phosphate + NADPH + H+ <=> LysW-L-glutamate 5-semialdehyde + NADP+ + Orthophosphate (R10931, EC 1.2.1.106). Catalysed by [amino group carrier protein]-6-phospho-L-2-aminoadipate/5-phospho-L-glutamate reductase: argC (JHY03_32360).
* L-Glutamine => Ammonia. L-Glutamine + H2O <=> L-Glutamate + Ammonia (R00256, EC 3.5.1.2, 6.3.5.5). Catalysed by carbamoyl-phosphate synthase large subunit: carB_1, carB_2; phosphoribosylformylglycinamidine synthase subunit PurQ / glutaminase: JHY03_36420.
* Urea => Ammonia + HCO3-. Urea + 2 H2O <=> HCO3- + 2 Ammonia (R13420, EC 3.5.1.5). Catalysed by urease subunit beta: JHY03_06760.

Modules complete in this genome:
* Ornithine-ammonia cycle (M00978)
